One subsystem of NT5001 (franciscozorrilla/melanie_screen_GEMs), a genome-scale metabolic model of an organism or community that the file does not name: 107 reactions and 94 genes.
The model file names no subsystems; reactions are grouped by the subsystem or pathway that their identifiers have in BiGG, VMH, KEGG or MetaCyc, so a group may be only a fragment of its pathway.

1. 4-amino-4-deoxychorismate synthase, EC 2.6.1.85
   Chorismate + L-Glutamine → 4-amino-4-deoxychorismate + L-Glutamate  (cytosol)
   Genes: NZ_AP025240_1_2134 or NZ_AP025240_1_2135 or NZ_AP025240_1_4044 or (NZ_AP025240_1_2134 and NZ_AP025240_1_4044)

2. 4-aminobenzoate synthase, EC 4.1.3.38
   4-amino-4-deoxychorismate → 4-Aminobenzoate + H+ + Pyruvate  (cytosol)
   Genes: NZ_AP025240_1_2135 or NZ_AP025240_1_4009

3. Dihydropteroate synthase, EC 2.5.1.15
   4-Aminobenzoate + 6-hydroxymethyl-dihydropterin pyrophosphate → Dihydropteroate + Diphosphate  (cytosol)
   Genes: NZ_AP025240_1_562

4. Dihydrofolate synthase, EC 6.3.2.17
   ATP + Dihydropteroate + L-Glutamate → ADP + 7,8-Dihydrofolate + H+ + Phosphate  (cytosol)
   Genes: NZ_AP025240_1_2303

5. Dihydrofolate reductase, EC 1.5.1.3
   7,8-Dihydrofolate + H+ + NADPH ⇌ NADP+ + 5,6,7,8-Tetrahydrofolate  (cytosol)
   Genes: NZ_AP025240_1_1935

6. 1-deoxy-D-xylulose 5-phosphate synthase, EC 2.2.1.7
   Glyceraldehyde 3-phosphate + H+ + Pyruvate → CO2 + 1-deoxy-D-xylulose 5-phosphate  (cytosol)
   Genes: NZ_AP025240_1_1746

7. 1-deoxy-D-xylulose reductoisomerase, EC 1.1.1.267
   1-deoxy-D-xylulose 5-phosphate + H+ + NADPH → 2-C-methyl-D-erythritol 4-phosphate + NADP+  (cytosol)
   Genes: NZ_AP025240_1_1679

8. 2-C-methyl-D-erythritol 4-phosphate cytidylyltransferase, EC 2.7.7.60
   2-C-methyl-D-erythritol 4-phosphate + CTP + H+ → 4-(cytidine 5'-diphospho)-2-C-methyl-D-erythritol + Diphosphate  (cytosol)
   Genes: NZ_AP025240_1_2874 or NZ_AP025240_1_523

9. 4-(cytidine 5'-diphospho)-2-C-methyl-D-erythritol kinase, EC 2.7.1.148
   4-(cytidine 5'-diphospho)-2-C-methyl-D-erythritol + ATP → 2-phospho-4-(cytidine 5'-diphospho)-2-C-methyl-D-erythritol + ADP + H+  (cytosol)
   Genes: NZ_AP025240_1_3463

10. 2-C-methyl-D-erythritol 2,4-cyclodiphosphate synthase, EC 4.6.1.12
   2-phospho-4-(cytidine 5'-diphospho)-2-C-methyl-D-erythritol → 2-C-methyl-D-erythritol 2,4-cyclodiphosphate + CMP  (cytosol)
   Genes: NZ_AP025240_1_1666

11. 2C-methyl-D-erythritol 2,4 cyclodiphosphate dehydratase
   2-C-methyl-D-erythritol 2,4-cyclodiphosphate + 2 Flavodoxin reduced + H+ → 2 Flavodoxin semi oxidized + 1-hydroxy-2-methyl-2-(E)-butenyl 4-diphosphate + H2O  (cytosol)
   Genes: NZ_AP025240_1_3289

12. 1-hydroxy-2-methyl-2-(E)-butenyl 4-diphosphate reductase (dmpp), EC 1.17.1.2
   H+ + 1-hydroxy-2-methyl-2-(E)-butenyl 4-diphosphate + NADH → Dimethylallyl diphosphate + H2O + NAD+  (cytosol)
   Genes: NZ_AP025240_1_1922 or NZ_AP025240_1_2576

13. Dimethylallyltranstransferase, EC 2.5.1.1
   Dimethylallyl diphosphate + Isopentenyl diphosphate → Geranyl diphosphate + Diphosphate  (cytosol)
   Genes: NZ_AP025240_1_1311 or NZ_AP025240_1_1925

14. Geranyltranstransferase, EC 2.5.1.10
   Geranyl diphosphate + Isopentenyl diphosphate → Farnesyl diphosphate + Diphosphate  (cytosol)
   Genes: NZ_AP025240_1_1311 or NZ_AP025240_1_1925

15. Octaprenyl pyrophosphate synthase, EC 2.5.1.90
   Farnesyl diphosphate + 5 Isopentenyl diphosphate → All-trans-Octaprenyl diphosphate + 5 Diphosphate  (cytosol)
   Genes: NZ_AP025240_1_1311

16. 1,4-dihydroxy-2-naphthoate octaprenyltransferase
   1,4-Dihydroxy-2-naphthoate + All-trans-Octaprenyl diphosphate → 2-Demethylmenaquinone 8 + CO2 + H+ + Diphosphate  (cytosol)
   Genes: NZ_AP025240_1_1667

17. 1,4-dihydroxy-2-naphthoate octaprenyltransferase, EC 2.5.1.74
   1,4-Dihydroxy-2-naphthoate + H+ + All-trans-Octaprenyl diphosphate → 2-Demethylmenaquinol 8 + CO2 + Diphosphate  (cytosol)
   Genes: NZ_AP025240_1_1667

18. S-adenosylmethione:2-demthylmenaquinole methyltransferase (menaquinone 8), EC 2.1.1.163
   2-Demethylmenaquinol 8 + S-Adenosyl-L-methionine → S-Adenosyl-L-homocysteine + H+ + Menaquinol 8  (cytosol)
   Genes: NZ_AP025240_1_2534

19. Undecaprenyl diphosphate synthase, EC 2.5.1, 2.5.1.31, 2.5.1.
   Farnesyl diphosphate + 8 Isopentenyl diphosphate → 8 Diphosphate + Undecaprenyl diphosphate  (cytosol)
   Genes: NZ_AP025240_1_983

20. Isopentenyl-diphosphate D-isomerase, EC 5.3.3.2
   Isopentenyl diphosphate ⇌ Dimethylallyl diphosphate  (cytosol)
   Genes: NZ_AP025240_1_388

21. 1-hydroxy-2-methyl-2-(E)-butenyl 4-diphosphate reductase (ipdp), EC 1.17.1.2
   H+ + 1-hydroxy-2-methyl-2-(E)-butenyl 4-diphosphate + NADH → H2O + Isopentenyl diphosphate + NAD+  (cytosol)
   Genes: NZ_AP025240_1_1922 or NZ_AP025240_1_2576

22. Pyridoxine 5'-phosphate synthase
   1-deoxy-D-xylulose 5-phosphate + NAD+ + O-Phospho-4-hydroxy-L-threonine → CO2 + H+ + 2 H2O + NADH + Pyridoxine 5'-phosphate + Phosphate  (cytosol)
   Genes: NZ_AP025240_1_2594 or NZ_AP025240_1_528 or (NZ_AP025240_1_2594 and NZ_AP025240_1_528)

23. Pyridoxine 5'-phosphate oxidase, EC 1.4.3.5
   O2 + Pyridoxine 5'-phosphate → Hydrogen peroxide + Pyridoxal 5'-phosphate  (cytosol)
   Genes: NZ_AP025240_1_1708

24. D-alanine transaminase
   D-Alanine + Pyridoxal 5'-phosphate → Pyridoxamine 5'-phosphate + Pyruvate  (cytosol)
   Genes: NZ_AP025240_1_3419

25. Hypothetical enyme, EC 3.1.3.74
   H2O + Pyridoxamine 5'-phosphate → Phosphate + Pyridoxamine  (cytosol)

26. Pyridoxamine kinase, EC 2.7.1.35
   ATP + Pyridoxamine → ADP + H+ + Pyridoxamine 5'-phosphate  (cytosol)
   Genes: NZ_AP025240_1_988

27. Pyridoxamine 5'-phosphate oxidase, EC 1.4.3.5
   H2O + O2 + Pyridoxamine 5'-phosphate → Hydrogen peroxide + Ammonium + Pyridoxal 5'-phosphate  (cytosol)
   Genes: NZ_AP025240_1_1708

28. Alanine transaminase
   L-Alanine + Pyridoxal 5'-phosphate → Pyridoxamine 5'-phosphate + Pyruvate  (cytosol)
   Genes: NZ_AP025240_1_3419

29. Pyridoxal 5-phosphate phosphatase, EC 3.1.3.74
   H2O + Pyridoxal 5'-phosphate → Phosphate + Pyridoxal  (cytosol)
   Genes: NZ_AP025240_1_3322 or NZ_AP025240_1_756

30. Pyridoxal kinase, EC 2.7.1.35
   ATP + Pyridoxal → ADP + H+ + Pyridoxal 5'-phosphate  (cytosol)
   Genes: NZ_AP025240_1_988

31. Pyridoxine 5-phosphate phosphatase, EC 3.1.3.74
   H2O + Pyridoxine 5'-phosphate → Phosphate + Pyridoxine  (cytosol)
   Genes: NZ_AP025240_1_756

32. Pyridoxine kinase, EC 2.7.1.35
   ATP + Pyridoxine → ADP + H+ + Pyridoxine 5'-phosphate  (cytosol)
   Genes: NZ_AP025240_1_988

33. Thiazole phosphate synthesis
   ATP + L-Cysteine + 1-deoxy-D-xylulose 5-phosphate + L-Tyrosine → 4-Methyl-5-(2-phosphoethyl)-thiazole + L-Alanine + AMP + CO2 + H+ + H2O + Diphosphate + 4-Hydroxy-benzyl alcohol  (cytosol)
   Genes: NZ_AP025240_1_206 or NZ_AP025240_1_401 or (NZ_AP025240_1_3510 and NZ_AP025240_1_3514) or (NZ_AP025240_1_3508 and NZ_AP025240_1_3510 and NZ_AP025240_1_3514) or (NZ_AP025240_1_3510 and NZ_AP025240_1_3514 and NZ_AP025240_1_524)

34. Thiamine-phosphate diphosphorylase, EC 2.5.1.3
   2-Methyl-4-amino-5-hydroxymethylpyrimidine diphosphate + 4-Methyl-5-(2-phosphoethyl)-thiazole + H+ → Diphosphate + Thiamin monophosphate  (cytosol)
   Genes: NZ_AP025240_1_3509 or NZ_AP025240_1_3963

35. Thiamine-phosphate kinase, EC 2.7.4.16
   ATP + Thiamin monophosphate → ADP + Thiamine diphosphate  (cytosol)
   Genes: NZ_AP025240_1_1632

36. 2-oxoglutarate decarboxylase, EC 4.1.1.71
   2-Oxoglutarate + H+ + Thiamine diphosphate → CO2 + Succinate semialdehyde-thiamin diphosphate anion  (cytosol)
   Genes: NZ_AP025240_1_2431

37. 2-succinyl-6-hydroxy-2,4-cyclohexadiene 1-carboxylate synthase
   Isochorismate + Succinate semialdehyde-thiamin diphosphate anion → 2-Succinyl-6-hydroxy-2,4-cyclohexadiene-1-carboxylate + Pyruvate + Thiamine diphosphate  (cytosol)
   Genes: NZ_AP025240_1_2431

38. O-succinylbenzoate-CoA synthase, EC 4.2.1.113
   2-Succinyl-6-hydroxy-2,4-cyclohexadiene-1-carboxylate → H2O + O-Succinylbenzoate  (cytosol)
   Genes: NZ_AP025240_1_2429

39. O-succinylbenzoate-CoA ligase, EC 6.2.1.26
   ATP + CoA + O-Succinylbenzoate → AMP + Diphosphate + O-Succinylbenzoyl-CoA  (cytosol)
   Genes: NZ_AP025240_1_2175 or NZ_AP025240_1_2428

40. Naphthoate synthase, EC 4.1.3.36
   O-Succinylbenzoyl-CoA → CoA + 1,4-Dihydroxy-2-naphthoate  (cytosol)
   Genes: NZ_AP025240_1_2430

41. Thiazole phosphate synthesis
   ATP + Dehydroglycine + 1-deoxy-D-xylulose 5-phosphate + H+ + IscS with bound sulfur + NADPH → 4-Methyl-5-(2-phosphoethyl)-thiazole + AMP + CO2 + 2 H2O + IscS sulfur acceptor protein + NADP+ + Diphosphate  (cytosol)
   Genes: NZ_AP025240_1_3514 or NZ_AP025240_1_3515 or (NZ_AP025240_1_3508 and NZ_AP025240_1_3514)

42. ISC Cysteine desulfuration
   L-Cysteine + IscS sulfur acceptor protein → L-Alanine + IscS with bound sulfur  (cytosol)

43. O-Phospho-4-hydroxy-L-threonine:2-oxoglutarate aminotransferase, EC 2.6.1.52
   L-Glutamate + 2-Oxo-3-hydroxy-4-phosphobutanoate ⇌ 2-Oxoglutarate + O-Phospho-4-hydroxy-L-threonine  (cytosol)

44. 4-Hydroxy-L-threonine synthase, EC 4.2.3.1
   H2O + O-Phospho-4-hydroxy-L-threonine → 4-Hydroxy-L-threonine + Phosphate  (cytosol)
   Genes: NZ_AP025240_1_2035

45. 4-Hydroxy-L-threonine kinase, EC 2.7.1
   4-Hydroxy-L-threonine + ATP → ADP + H+ + O-Phospho-4-hydroxy-L-threonine  (cytosol)

46. 4-amino-2-methyl-5-phosphomethylpyrimidine synthetase
   5-amino-1-(5-phospho-D-ribosyl)imidazole + H2O → 4-Amino-2-methyl-5-phosphomethylpyrimidine + 2 Formate + 4 H+  (cytosol)
   Genes: NZ_AP025240_1_3511

47. Phosphomethylpyrimidine kinase, EC 2.7.4.7
   4-Amino-2-methyl-5-phosphomethylpyrimidine + ATP → 2-Methyl-4-amino-5-hydroxymethylpyrimidine diphosphate + ADP  (cytosol)
   Genes: NZ_AP025240_1_3963

48. 2-Methyl-4-amino-5-hydroxymethylpyrimidine diphosphatase
   2-Methyl-4-amino-5-hydroxymethylpyrimidine diphosphate + H2O → 4-Amino-2-methyl-5-phosphomethylpyrimidine + H+ + Phosphate  (cytosol)
   Genes: NZ_AP025240_1_756

49. 4-amino-2-methyl-5-phosphomethylpyrimidine synthetase
   5-amino-1-(5-phospho-D-ribosyl)imidazole + H2O + NAD+ → 4-Amino-2-methyl-5-phosphomethylpyrimidine + 2 Formate + 3 H+ + NADH  (cytosol)
   Genes: NZ_AP025240_1_3511

50. Aspartate 1-decarboxylase, EC 4.1.1.15
   L-Aspartate + H+ → Beta-Alanine + CO2  (cytosol)
   Genes: NZ_AP025240_1_2832

51. Pantothenate synthase, EC 6.3.2.1
   Beta-Alanine + ATP + (R)-Pantoate → AMP + H+ + (R)-Pantothenate + Diphosphate  (cytosol)
   Genes: NZ_AP025240_1_2831

52. Pantothenate kinase, EC 2.7.1.33
   ATP + (R)-Pantothenate → D-4'-Phosphopantothenate + ADP + H+  (cytosol)
   Genes: NZ_AP025240_1_2350 or NZ_AP025240_1_2558 or NZ_AP025240_1_3794

53. L-aspartate oxidase
   L-Aspartate + Ubiquinone-8 → H+ + Iminoaspartate + Ubiquinol-8  (cytosol)
   Genes: NZ_AP025240_1_1214

54. Quinolinate synthase, EC 2.5.1.72
   Dihydroxyacetone phosphate + Iminoaspartate → 2 H2O + Phosphate + Quinolinate  (cytosol)
   Genes: NZ_AP025240_1_1247

55. Nicotinate-nucleotide diphosphorylase (carboxylating), EC 2.4.2.19
   2 H+ + 5-Phospho-alpha-D-ribose 1-diphosphate + Quinolinate → CO2 + Nicotinate D-ribonucleotide + Diphosphate  (cytosol)
   Genes: NZ_AP025240_1_2368

56. L-aspartate oxidase
   L-Aspartate + Menaquinone 8 → H+ + Iminoaspartate + Menaquinol 8  (cytosol)
   Genes: NZ_AP025240_1_1214

57. L-aspartate oxidase, EC 1.5.99
   L-Aspartate + Fumarate → H+ + Iminoaspartate + Succinate  (cytosol)
   Genes: NZ_AP025240_1_1214

58. L-aspartate oxidase, EC 1.4.3.16
   L-Aspartate + O2 → H+ + Hydrogen peroxide + Iminoaspartate  (cytosol)
   Genes: NZ_AP025240_1_1214

59. Biotin synthase, EC 2.8.1.6
   Dethiobiotin + 2 Sulfur ⇌ Biotin + Hydrogen sulfide  (cytosol)
   Genes: NZ_AP025240_1_400

60. Biotin synthase, EC 2.8.1.6
   S-Adenosyl-L-methionine + Dethiobiotin + Sulfur → Biotin + 5'-Deoxyadenosine + H+ + L-Methionine  (cytosol)
   Genes: NZ_AP025240_1_2781

61. 5'-deoxyadenosine nuclosidase
   5'-Deoxyadenosine + H2O → 5'-deoxyribose + Adenine  (cytosol)
   Genes: NZ_AP025240_1_1064

62. 3,4-Dihydroxy-2-butanone-4-phosphate synthase, EC 4.1.99.12
   D-Ribulose 5-phosphate → 3,4-dihydroxy-2-butanone 4-phosphate + Formate + H+  (cytosol)
   Genes: NZ_AP025240_1_143 or NZ_AP025240_1_422

63. Riboflavin synthase, EC 2.5.1.78
   4-(1-D-Ribitylamino)-5-aminouracil + 3,4-dihydroxy-2-butanone 4-phosphate → 6,7-Dimethyl-8-(1-D-ribityl)lumazine + 2 H2O + Phosphate  (cytosol)
   Genes: NZ_AP025240_1_2611 or (NZ_AP025240_1_2611 and NZ_AP025240_1_2725)

64. Riboflavin synthase, EC 2.5.1.9
   2 6,7-Dimethyl-8-(1-D-ribityl)lumazine → 4-(1-D-Ribitylamino)-5-aminouracil + Riboflavin  (cytosol)
   Genes: NZ_AP025240_1_2611 or (NZ_AP025240_1_2611 and NZ_AP025240_1_2725)

65. Riboflavin kinase, EC 2.7.1.26
   ATP + Riboflavin → ADP + FMN + H+  (cytosol)
   Genes: NZ_AP025240_1_1406

66. FMN adenylyltransferase, EC 2.7.7.2
   ATP + FMN + H+ → FAD + Diphosphate  (cytosol)
   Genes: NZ_AP025240_1_1406

67. FMN reductase, EC 1.5.1.42
   FMN + H+ + NADH → Reduced FMN + NAD+  (cytosol)
   Genes: NZ_AP025240_1_1956

68. Erythrose 4-phosphate dehydrogenase, EC 1.2.1.72
   D-Erythrose 4-phosphate + H2O + NAD+ ⇌ 4-Phospho-D-erythronate + 2 H+ + NADH  (cytosol)
   Genes: NZ_AP025240_1_3551

69. Erythronate 4-phosphate (4per) dehydrogenase, EC 1.1.1.290
   4-Phospho-D-erythronate + NAD+ ⇌ H+ + NADH + 2-Oxo-3-hydroxy-4-phosphobutanoate  (cytosol)
   Genes: NZ_AP025240_1_1159 or NZ_AP025240_1_3316

70. GDP diphosphokinase, EC 2.7.6.5
   ATP + GDP → AMP + H+ + Guanosine 3',5'-bis(diphosphate)  (cytosol)
   Genes: NZ_AP025240_1_1899

71. Guanosine-3',5'-bis(diphosphate) 3'-diphosphatase, EC 3.1.7.2
   H2O + Guanosine 3',5'-bis(diphosphate) → GDP + Diphosphate  (cytosol)
   Genes: NZ_AP025240_1_1899 or NZ_AP025240_1_2568

72. Glutathione oxidoreductase, EC 1.8.1.7
   Oxidized glutathione + H+ + NADPH ⇌ 2 Reduced glutathione + NADP+  (cytosol)

73. GTP cyclohydrolase I, EC 3.5.4.16
   GTP + H2O → 2-Amino-4-hydroxy-6-(erythro-1,2,3-trihydroxypropyl)dihydropteridine triphosphate + Formate + H+  (cytosol)
   Genes: NZ_AP025240_1_2148 or NZ_AP025240_1_515

74. Dihydroneopterin triphosphate pyrophosphatase, EC 3.6.1.67
   2-Amino-4-hydroxy-6-(erythro-1,2,3-trihydroxypropyl)dihydropteridine triphosphate + H2O → Dihydroneopterin monophosphate + H+ + Diphosphate  (cytosol)
   Genes: NZ_AP025240_1_2001

75. Dihydroneopterin monophosphate dephosphorylase, EC 3.6.1.-
   Dihydroneopterin monophosphate + H2O → Dihydroneopterin + Phosphate  (cytosol)
   Genes: NZ_AP025240_1_2001

76. Dihydroneopterin aldolase reversible, EC 4.1.2.25
   Dihydroneopterin ⇌ 6-hydroxymethyl dihydropterin + Glycolaldehyde  (cytosol)
   Genes: NZ_AP025240_1_3411 or NZ_AP025240_1_5

77. 6-hydroxymethyl-dihydropterin pyrophosphokinase, EC 2.7.6.3
   6-hydroxymethyl dihydropterin + ATP → 6-hydroxymethyl-dihydropterin pyrophosphate + AMP + H+  (cytosol)
   Genes: NZ_AP025240_1_1272

78. GTP cyclohydrolase II (25drapp), EC 3.5.4.25
   GTP + 3 H2O → 2,5-Diamino-6-(ribosylamino)-4-(3H)-pyrimidinone 5'-phosphate + Formate + 2 H+ + Diphosphate  (cytosol)
   Genes: NZ_AP025240_1_143

79. Diaminohydroxyphosphoribosylaminopryrimidine deaminase (25drapp), EC 3.5.4.26
   2,5-Diamino-6-(ribosylamino)-4-(3H)-pyrimidinone 5'-phosphate + H+ + H2O → 5-Amino-6-(5'-phosphoribosylamino)uracil + Ammonium  (cytosol)
   Genes: NZ_AP025240_1_981

80. 5-amino-6-(5-phosphoribosylamino)uracil reductase, EC 1.1.1.193
   5-Amino-6-(5'-phosphoribosylamino)uracil + H+ + NADPH → 5-Amino-6-(5'-phosphoribitylamino)uracil + NADP+  (cytosol)
   Genes: NZ_AP025240_1_2611 or NZ_AP025240_1_981

81. Pyrimidine phosphatase, EC 3.1.3.-
   5-Amino-6-(5'-phosphoribitylamino)uracil + H2O → 4-(1-D-Ribitylamino)-5-aminouracil + Phosphate  (cytosol)
   Genes: NZ_AP025240_1_2611

82. GTP diphosphokinase, EC 2.7.6.5
   ATP + GTP → AMP + Guanosine 3'-diphosphate 5'-triphosphate + H+  (cytosol)
   Genes: NZ_AP025240_1_1899

83. Guanosine 3'-diphosphate 5'-triphosphate 3'-diphosphatase, EC 3.1.7.2
   Guanosine 3'-diphosphate 5'-triphosphate + H2O → GTP + Diphosphate  (cytosol)
   Genes: NZ_AP025240_1_1899 or NZ_AP025240_1_2568

84. Hydroxymethylpyrimidine kinase (ATP), EC 2.7.1.49
   4-Amino-5-hydroxymethyl-2-methylpyrimidine + ATP → 4-Amino-2-methyl-5-phosphomethylpyrimidine + ADP + H+  (cytosol)
   Genes: NZ_AP025240_1_3963 or NZ_AP025240_1_988

85. Isochorismate synthase, EC 5.4.4.2
   Chorismate ⇌ Isochorismate  (cytosol)
   Genes: NZ_AP025240_1_2432

86. Lipoyl(octanoyl) transferase
   H+ + Octanoyl-ACP (n-C8:0ACP) → Acyl carrier protein + Octanoate (protein bound)  (cytosol)
   Genes: NZ_AP025240_1_3157

87. Lipoate synthase
   [4Fe-4S] iron-sulfur cluster + 2 S-Adenosyl-L-methionine + H+ + NAD+ + Octanoate (protein bound) → [2Fe-2S] iron-sulfur cluster + 2 5'-Deoxyadenosine + 2 Fe2+ + Lipoate (protein bound) + 2 L-Methionine + NADH  (cytosol)
   Genes: NZ_AP025240_1_1981

88. Biotin synthase
   [2Fe-2S] iron-sulfur cluster + S-Adenosyl-L-methionine + Dethiobiotin → [2Fe-1S] desulfurated iron-sulfur cluster + Biotin + 5'-Deoxyadenosine + H+ + L-Methionine  (cytosol)
   Genes: NZ_AP025240_1_2781

89. SUF [2Fe-2S] regeneration
   [2Fe-1S] desulfurated iron-sulfur cluster + ATP + H2O + SufBCD scaffold complex + SufSE with bound sulfur → ADP + 5 H+ + Phosphate + SufBCD with bound [2Fe-2S] cluster + SufSE sulfur acceptor complex  (cytosol)
   Genes: (NZ_AP025240_1_1442 and NZ_AP025240_1_1483 and NZ_AP025240_1_1484) or (NZ_AP025240_1_1442 and NZ_AP025240_1_1482 and NZ_AP025240_1_1483 and NZ_AP025240_1_1484) or (NZ_AP025240_1_1442 and NZ_AP025240_1_1483 and NZ_AP025240_1_1484 and NZ_AP025240_1_1485) or (NZ_AP025240_1_1442 and NZ_AP025240_1_1482 and NZ_AP025240_1_1483 and NZ_AP025240_1_1484 and NZ_AP025240_1_1485)

90. SUF [2Fe-2S] Synthesis II
   ATP + FADH2 + 2 Fe2+ + H2O + SufBCD with bound [2Fe-2S] cluster + 2 SufSE with bound sulfur → ADP + FAD + 7 H+ + Phosphate + SufBCD with two bound [2Fe-2S] clusters + 2 SufSE sulfur acceptor complex  (cytosol)
   Genes: (NZ_AP025240_1_1442 and NZ_AP025240_1_1483 and NZ_AP025240_1_1484) or (NZ_AP025240_1_1442 and NZ_AP025240_1_1482 and NZ_AP025240_1_1483 and NZ_AP025240_1_1484) or (NZ_AP025240_1_1442 and NZ_AP025240_1_1483 and NZ_AP025240_1_1484 and NZ_AP025240_1_1485) or (NZ_AP025240_1_1442 and NZ_AP025240_1_1482 and NZ_AP025240_1_1483 and NZ_AP025240_1_1484 and NZ_AP025240_1_1485)

91. SUF [4Fe-4S] Reduction
   FADH2 + 2 H+ + SufBCD with two bound [2Fe-2S] clusters → FAD + SufBCD with bound [4Fe-4S] cluster  (cytosol)
   Genes: (NZ_AP025240_1_1483 and NZ_AP025240_1_1484) or (NZ_AP025240_1_1482 and NZ_AP025240_1_1483 and NZ_AP025240_1_1484)

92. SUF [4Fe-4S] Transfer
   4 H+ + SufBCD with bound [4Fe-4S] cluster → [4Fe-4S] iron-sulfur cluster + SufBCD scaffold complex  (cytosol)
   Genes: NZ_AP025240_1_1482 and NZ_AP025240_1_1483 and NZ_AP025240_1_1484

93. Iron-sulfur cluster damage (peroxide, spontaneous)
   2 [4Fe-4S] iron-sulfur cluster + 2 H+ + Hydrogen peroxide → 2 [3Fe-4S] damaged iron-sulfur cluster + 2 Fe3+ + 2 H2O  (cytosol)
   Genes: none (spontaneous)

94. Iron-sulfur cluster repair
   [3Fe-4S] damaged iron-sulfur cluster + Fe2+ → [4Fe-4S] iron-sulfur cluster  (cytosol)
   Genes: NZ_AP025240_1_3112

95. SUF Cysteine desulfuration
   L-Cysteine + SufSE sulfur acceptor complex → L-Alanine + SufSE with bound sulfur  (cytosol)
   Genes: NZ_AP025240_1_1442 or (NZ_AP025240_1_1442 and NZ_AP025240_1_1485)

96. SUF [2Fe-2S] Transfer
   4 H+ + SufBCD with bound [2Fe-2S] cluster → [2Fe-2S] iron-sulfur cluster + SufBCD scaffold complex  (cytosol)
   Genes: NZ_AP025240_1_1482 and NZ_AP025240_1_1483 and NZ_AP025240_1_1484

97. 3-methyl-2-oxobutanoate hydroxymethyltransferase, EC 2.1.2.11
   3-Methyl-2-oxobutanoate + H2O + 5,10-Methylenetetrahydrofolate → 2-Dehydropantoate + 5,6,7,8-Tetrahydrofolate  (cytosol)
   Genes: NZ_AP025240_1_2751

98. 2-dehydropantoate 2-reductase, EC 1.1.1.169
   2-Dehydropantoate + H+ + NADPH → NADP+ + (R)-Pantoate  (cytosol)
   Genes: NZ_AP025240_1_1306

99. NAD diphosphatase, EC 3.6.1.9
   H2O + NAD+ → AMP + 2 H+ + NMN  (cytosol)
   Genes: NZ_AP025240_1_2835 or NZ_AP025240_1_3381

100. Nicotinamide-nucleotide adenylyltransferase, EC 2.7.7.18
   ATP + H+ + NMN → NAD+ + Diphosphate  (cytosol)
   Genes: NZ_AP025240_1_1670

101. NAD kinase, EC 2.7.1.23
   ATP + NAD+ → ADP + H+ + NADP+  (cytosol)
   Genes: NZ_AP025240_1_529

102. NAD synthase (nh3), EC 6.3.1.5
   ATP + Deamino-NAD+ + Ammonium → AMP + H+ + NAD+ + Diphosphate  (cytosol)
   Genes: NZ_AP025240_1_2357

103. Nicotinamidase, EC 3.5.1.19
   H2O + Nicotinamide → Nicotinate + Ammonium  (cytosol)

104. Phosphopantothenoylcysteine decarboxylase, EC 4.1.1.36
   N-((R)-4-Phosphopantothenoyl)-L-cysteine + H+ → CO2 + Pantetheine 4'-phosphate  (cytosol)
   Genes: NZ_AP025240_1_2825

105. Pantetheine-phosphate adenylyltransferase, EC 2.7.7.3
   ATP + H+ + Pantetheine 4'-phosphate → Dephospho-CoA + Diphosphate  (cytosol)
   Genes: NZ_AP025240_1_1334

106. Dephospho-CoA kinase, EC 2.7.1.24
   ATP + Dephospho-CoA → ADP + CoA + H+  (cytosol)
   Genes: NZ_AP025240_1_3776

107. Tyrosine lyase, EC 4.1.99.19
   S-Adenosyl-L-methionine + NADPH + L-Tyrosine → P-Cresol + 5'-Deoxyadenosine + Dehydroglycine + H+ + L-Methionine + NADP+  (cytosol)
   Genes: NZ_AP025240_1_3510

Genes: NZ_AP025240_1_756, NZ_AP025240_1_2035, NZ_AP025240_1_1064, NZ_AP025240_1_2135, NZ_AP025240_1_4009, NZ_AP025240_1_2134, NZ_AP025240_1_4044, NZ_AP025240_1_3419, NZ_AP025240_1_2534, NZ_AP025240_1_3511, NZ_AP025240_1_2611, NZ_AP025240_1_981, NZ_AP025240_1_2832, NZ_AP025240_1_1214, NZ_AP025240_1_400, NZ_AP025240_1_2781, NZ_AP025240_1_3463, NZ_AP025240_1_143, NZ_AP025240_1_422, NZ_AP025240_1_1935, NZ_AP025240_1_2303, NZ_AP025240_1_1667, NZ_AP025240_1_3411, NZ_AP025240_1_5, NZ_AP025240_1_562, NZ_AP025240_1_1311, NZ_AP025240_1_1925, NZ_AP025240_1_1922, NZ_AP025240_1_2576, NZ_AP025240_1_2001, NZ_AP025240_1_3776, NZ_AP025240_1_1306, NZ_AP025240_1_1679, NZ_AP025240_1_1746, NZ_AP025240_1_3551, NZ_AP025240_1_3112, NZ_AP025240_1_1406, NZ_AP025240_1_1956, NZ_AP025240_1_1899, NZ_AP025240_1_2568, NZ_AP025240_1_2148, NZ_AP025240_1_515, NZ_AP025240_1_3963, NZ_AP025240_1_988, NZ_AP025240_1_1272, NZ_AP025240_1_2432, NZ_AP025240_1_388, NZ_AP025240_1_3157, NZ_AP025240_1_1981, NZ_AP025240_1_3289, NZ_AP025240_1_1666, NZ_AP025240_1_2874, NZ_AP025240_1_523, NZ_AP025240_1_2751, NZ_AP025240_1_2835, NZ_AP025240_1_3381, NZ_AP025240_1_529, NZ_AP025240_1_2357, NZ_AP025240_1_1670, NZ_AP025240_1_2368, NZ_AP025240_1_2430, NZ_AP025240_1_2431, NZ_AP025240_1_2831, NZ_AP025240_1_1708, NZ_AP025240_1_2594, NZ_AP025240_1_528, NZ_AP025240_1_1159, NZ_AP025240_1_3316, NZ_AP025240_1_2350, NZ_AP025240_1_2558, NZ_AP025240_1_3794, NZ_AP025240_1_2825, NZ_AP025240_1_1334, NZ_AP025240_1_3322, NZ_AP025240_1_1247, NZ_AP025240_1_2725, NZ_AP025240_1_1442, NZ_AP025240_1_1483, NZ_AP025240_1_1484, NZ_AP025240_1_1482, NZ_AP025240_1_1485, NZ_AP025240_1_2175, NZ_AP025240_1_2428, NZ_AP025240_1_2429, NZ_AP025240_1_206, NZ_AP025240_1_401, NZ_AP025240_1_3510, NZ_AP025240_1_3514, NZ_AP025240_1_3508, NZ_AP025240_1_524, NZ_AP025240_1_3515, NZ_AP025240_1_1632, NZ_AP025240_1_3509, NZ_AP025240_1_983

Subsystem: Cofactor and Prosthetic Group Biosynthesis